Terpenoid backbone biosynthesis in Marvinbryantia formatexigens I-52, DSM 14469
Subsystem of AGORA 1.03 Marvinbryantia formatexigens I-52, DSM 14469, a genome-scale metabolic model of Marvinbryantia formatexigens I-52, DSM 14469. It holds 13 reactions and 10 genes.

- Glyceraldehyde 3-phosphate + H+ + pyruvate → CO2 + 1-deoxy-D-xylulose 5-phosphate in the cytosol. 1-deoxy-D-xylulose 5-phosphate synthase (EC 2.2.1.7), encoded by 478749.5.peg.3937.
- 1-deoxy-D-xylulose 5-phosphate + H+ + NADPH ⇌ 2-C-methyl-D-erythritol 4-phosphate + NADP+ in the cytosol. 1-deoxy-D-xylulose reductoisomerase, reversible, encoded by 478749.5.peg.3731.
- 2-C-methyl-D-erythritol 4-phosphate + CTP + H+ → 4-(cytidine 5-diphospho)-2-C-methyl-D-erythritol + Diphosphate in the cytosol. 2-C-methyl-D-erythritol 4-phosphate cytidylyltransferase (EC 2.7.7.60), encoded by 478749.5.peg.2131 and 478749.5.peg.3136.
- 4-(cytidine 5-diphospho)-2-C-methyl-D-erythritol + ATP → 2-phospho-4-(cytidine 5-diphospho)-2-C-methyl-D-erythritol + ADP + H+ in the cytosol. 4-(cytidine 5-diphospho)-2-C-methyl-D-erythritol kinase (EC 2.7.1.148), encoded by 478749.5.peg.3415.
- 2-phospho-4-(cytidine 5-diphospho)-2-C-methyl-D-erythritol → 2-C-methyl-D-erythritol 2,4-cyclodiphosphate + CMP in the cytosol. 2-C-methyl-D-erythritol 2,4-cyclodiphosphate synthase (EC 4.6.1.12), encoded by 478749.5.peg.2789.
- 2-C-methyl-D-erythritol 2,4-cyclodiphosphate + NADH → 1-hydroxy-2-methyl-2-(E)-butenyl 4-diphosphate + H2O + NAD+ in the cytosol. 2C-methyl-D-erythritol 2,4 cyclodiphosphate dehydratase, encoded by 478749.5.peg.4190.
- 1-hydroxy-2-methyl-2-(E)-butenyl 4-diphosphate + H+ + NADH → Dimethylallyl diphosphate + H2O + NAD+ in the cytosol. 1-hydroxy-2-methyl-2-(E)-butenyl 4-diphosphate reductase (dmpp) (EC 1.17.1.2), encoded by 478749.5.peg.4268 and 478749.5.peg.4269.
- 1-hydroxy-2-methyl-2-(E)-butenyl 4-diphosphate + H+ + NADPH ⇌ Dimethylallyl diphosphate + H2O + NADP+ in the cytosol. 4-hydroxy-3-methylbut-2-enyl diphosphate reductase (NADP), reversible, encoded by 478749.5.peg.4268 and 478749.5.peg.4269.
- 1-hydroxy-2-methyl-2-(E)-butenyl 4-diphosphate + H+ + NADH → H2O + Isopentenyl diphosphate + NAD+ in the cytosol. 1-hydroxy-2-methyl-2-(E)-butenyl 4-diphosphate reductase (ipdp) (EC 1.17.1.2), encoded by 478749.5.peg.4268 and 478749.5.peg.4269.
- 2-trans,6-trans,10-trans-geranylgeranyl diphosphate(3-) + Isopentenyl diphosphate → all-trans-Pentaprenyl diphosphate + Diphosphate in the cytosol. geranylgeranyltranstransferase (EC 2.5.1.81), encoded by 478749.5.peg.306.
- Isopentenyl diphosphate + all-trans-Pentaprenyl diphosphate → all-trans-Hexaprenyl diphosphate + Diphosphate in the cytosol. trans-pentaprenyltranstransferase (EC 2.5.1.-), encoded by 478749.5.peg.306.
- all-trans-Hexaprenyl diphosphate + Isopentenyl diphosphate → all-trans-Heptaprenyl diphosphate + Diphosphate in the cytosol. trans-hexaprenyltranstransferase (EC 2.5.1.-), encoded by 478749.5.peg.306.
- 1-hydroxy-2-methyl-2-(E)-butenyl 4-diphosphate + H+ + NADPH → H2O + Isopentenyl diphosphate + NADP+ in the cytosol. isopentenyl-diphosphateNAD(P)+ oxidoreductase, encoded by 478749.5.peg.4268 and 478749.5.peg.4269.